Pathway: RNA degradation - Legionella pneumophila subsp. pneumophila Thunder Bay
KEGG pathway lpm03018
Organism: Legionella pneumophila subsp. pneumophila Thunder Bay (Prokaryotes > Bacteria > other Gammaproteobacteria > Legionella)
Projected from a reference pathway through KEGG orthologs, so not all of it need apply to this organism.
Class: Genetic Information Processing > Folding, sorting and degradation

Genes
* LP6_2902: (di)nucleoside polyphosphate hydrolase [K08311; EC 3.6.1.-]
* rne (LP6_2324): ribonuclease E [K08300; EC 3.1.26.12]
* eno (LP6_2017): phosphopyruvate hydratase [K01689; EC 4.2.1.11]
* pnp (LP6_2797): polynucleotide phosphorylase/polyadenylase [K00962; EC 2.7.7.8]
* rhlE (LP6_0251): ATP-dependent RNA helicase RhlE [K11927; EC 5.6.2.7]
* vacB (LP6_0097): (exo)ribonuclease R [K12573; EC 3.1.13.1]
* deaD (LP6_2373): ATP-dependent RNA helicase [K05592; EC 5.6.2.7]
* recQ (LP6_0857): ATP-dependent DNA helicase RecQ [K03654; EC 5.6.2.4]
* LP6_2969: transcription termination factor Rho [K03628]
* dnaK (LP6_2005): molecular chaperone DnaK [K04043]
* htpB (LP6_0670): chaperonin GroEL [K04077; EC 5.6.1.7]
* hfq (LP6_0010): bacteriophage Q beta replication host factor-I protein [K03666]
* ppk (LP6_0292): polyphosphate kinase [K00937; EC 2.7.4.1]
* pcnB (LP6_1516): poly(A) polymerase (PAP) (plasmid copy number protein) [K00970; EC 2.7.7.19]
